ROS detoxification in Escherichia coli MS 115 1
Subsystem of AGORA2 Escherichia coli MS 115 1, a genome-scale metabolic model of Escherichia coli MS 115 1, version 2.01. It holds 3 reactions and 9 genes.

reaction | equation | compartment | EC | gene rule | PMID
SPODM: Superoxide Dismutase | 2 H+ + 2 superoxide => Hydrogen peroxide + O2 | cytosol | 1.15.1.1 | HMPREF9540_RS10000 or HMPREF9540_RS14440 or HMPREF9540_RS14490 or WP_001297064.1 or WP_001296937.1 | -
THIORDXi: hydrogen peroxide reductase (thioredoxin) | Hydrogen peroxide + Reduced thioredoxin => 2 H2O + Oxidized thioredoxin | cytosol | 1.11.1.7 | HMPREF9540_RS08200 or HMPREF9540_RS00085 | -
r0010: Hydrogen-Peroxide:Hydrogen-Peroxide Oxidoreductase Ec:1.11.1.6 | 2 Hydrogen peroxide => 2 H2O + O2 | cytosol | 1.11.1.6 | (HMPREF9540_RS18555 or HMPREF9540_RS15700) or (HMPREF9540_RS15700 or HMPREF9540_RS18555) | -